Valine, leucine, and isoleucine metabolism in Staphylococcus aureus M0528
Subsystem of AGORA2 Staphylococcus aureus M0528, a genome-scale metabolic model of Staphylococcus aureus M0528, version 2.01. It holds 33 reactions and 26 genes.

reaction | equation | compartment | EC | gene rule | PMID
(S)-2-methylbutanoyl-CoA:enzyme N6-(dihydrolipoyl)lysine S-(2-methylbutanoyl)transferase | 2-methylbutanoyl-CoA(4-) + dihydrolipoamide <-> S-(2-Methylbutanoyl)-dihydrolipoamide + CoA | cytosol | 2.3.1.168 | U1M_RS17420 | -
3-methylbutanoyl-CoA:enzyme N6-(dihydrolipoyl)lysine | dihydrolipoamide + Isovaleryl-CoA <-> S-(2-Methylbutanoyl)-dihydrolipoamide + CoA | cytosol | 2.3.1.168 | U1M_RS17420 | -
LPAMMBT2 | 2-Methyl-1-hydroxybutyl-TPP + lipoamide <-> S-(2-Methylbutanoyl)-dihydrolipoamide + Thiamine diphosphate | cytosol | 1.2.4.4 | U1M_RS17430 and U1M_RS17425 | -
Branched-chain alpha-keto acid dehydrogenase, E1 component, beta subunit (EC 1.2.4.4) | 3-methyl-2-oxobutanoate + H+ + Thiamine diphosphate -> 2-Methyl-1-hydroxypropyl-TPP + CO2 | cytosol | 1.2.4.4 | U1M_RS17425 and U1M_RS17430 | -
LPAMMPT | 2-Methyl-1-hydroxypropyl-TPP + lipoamide <-> S-(2-Methylpropanoyl)-dihydrolipoamide + Thiamine diphosphate | cytosol | 1.2.4.4 | U1M_RS17425 and U1M_RS17430 | -
2-methylpropanoyl-coa[c]:enzyme N6-(dihydrolipoyl)lysine | dihydrolipoamide + isobutyryl-CoA(4-) <-> S-(2-Methylpropanoyl)-dihydrolipoamide + CoA | cytosol | 2.3.1.168 | U1M_RS17420 | -
3 methyl 2 oxopentanoate decarboxylase | 3-methyl-2-oxopentanoate + H+ + Thiamine diphosphate -> 2-Methyl-1-hydroxybutyl-TPP + CO2 | cytosol | 1.2.4.4 | U1M_RS17430 and U1M_RS17425 | -
4-methyl-2-oxopentanoate decarboxylase | 4-methyl-2-oxopentanoate + H+ + Thiamine diphosphate -> 3-Methyl-1-hydroxybutyl-TPP + CO2 | cytosol | 1.2.4.4 | U1M_RS17430 and U1M_RS17425 | -
LPAMMBT | 3-Methyl-1-hydroxybutyl-TPP + lipoamide <-> S-(3-Methylbutanoyl)-dihydrolipoamide + Thiamine diphosphate | cytosol | 1.2.4.4 | U1M_RS17425 and U1M_RS17430 | -
(S)-2-Aceto-2-hydroxybutanoate pyruvate-lyase (carboxylating) | 2-Oxobutanoate + Hydroxy ethyl Thiamin diphosphate <-> (S)-2-Aceto-2-hydroxybutanoate + Thiamine diphosphate | cytosol | 2.2.1.6 | 1158682.3.2050_6.peg or 1158682.3.2051_7.peg | -
(S)-2-Aceto-2-hydroxybutanoate isomerase | (S)-2-Aceto-2-hydroxybutanoate <-> (R)-3-Hydroxy-3-methyl-2-oxopentanoate | cytosol | 1.1.1.86, 5.4.99.3 | U1M_RS07590 | -
(R)-2,3-Dihydroxy-3-methylpentanoate:NADP+ oxidoreductase | (R)-2,3-Dihydroxy-3-methylpentanoate + NADP+ <-> (R)-3-Hydroxy-3-methyl-2-oxopentanoate + H+ + NADPH | cytosol | 1.1.1.86 | U1M_RS07590 | -
ketol-acid reductoisomerase (2-Acetolactate) | (S)-2-Aceto-2-hydroxybutanoate + H+ + NADPH <-> (R)-2,3-Dihydroxy-3-methylpentanoate + NADP+ | cytosol | 1.1.1.86 | 1158682.3.2052.peg | -
Dihydroxy-acid dehydratase (2,3-dihydroxy-3-methylpentanoate) | (R)-2,3-Dihydroxy-3-methylpentanoate -> 3-methyl-2-oxopentanoate + H2O | cytosol | 4.2.1.9 | 1158682.3.2049.peg | -
Isoleucine Transaminase | 2-Oxoglutarate + L-isoleucine <-> 3-methyl-2-oxopentanoate + L-glutamate | cytosol | 2.6.1.42 | 1158682.3.529_18.peg | -
Leucine Transaminase | 2-Oxoglutarate + L-leucine <-> 4-methyl-2-oxopentanoate + L-glutamate | cytosol | 2.6.1.42, 2.6.1.6, 2.6.1.67 | 1158682.3.529_18.peg | -
Valine Transaminase | 2-Oxoglutarate + L-valine <-> 3-methyl-2-oxobutanoate + L-glutamate | cytosol | 2.6.1.42, 2.6.1.6 | 1158682.3.529_18.peg | -
3-methyl-2-oxobutanoate synthase | 3-Carboxy-3-hydroxy-4-methylpentanoate + CoA + H+ <-> 3-methyl-2-oxobutanoate + Acetyl-CoA + H2O | cytosol | 2.3.3.13, 4.1.3.12 | 1158682.3.2053.peg | -
pyruvatethiamin diphosphate acetaldehydetransferase | H+ + Pyruvate + Thiamine diphosphate -> CO2 + Hydroxy ethyl Thiamin diphosphate | cytosol | 2.2.1.6 | U1M_RS04820 or (U1M_RS07580 and U1M_RS07585) or U1M_RS08395 or (U1M_RS14785 and U1M_RS14780) | -
2-Acetolactate pyruvate-lyase (carboxylating) | (S)-2-Acetolactate + Thiamine diphosphate <-> Hydroxy ethyl Thiamin diphosphate + Pyruvate | cytosol | 2.2.1.6 | 1158682.3.2050_6.peg or 1158682.3.2051_7.peg | -
Lipoamide synthase | S-Acetyldihydrolipoamide + Thiamine diphosphate -> Hydroxy ethyl Thiamin diphosphate + lipoamide | cytosol | 1.2.4.1 | U1M_RS14785 and U1M_RS14780 | -
(S)-2-methylbutanoyl-CoA:oxygen 2,3-oxidoreductase | 2 2-methylbutanoyl-CoA(4-) + O2 -> 2 2-methylcrotonoyl-CoA(4-) + 2 H2O | cytosol | 1.3.8.1 | U1M_RS04755 or U1M_RS08755 | -
dihydroxy-acid dehydratase (2,3-dihydroxy-3-methylbutanoate) | (R)-2,3-Dihydroxy-3-methylbutanoate -> 3-methyl-2-oxobutanoate + H2O | cytosol | 4.2.1.9 | 1158682.3.2049.peg | -
3 hydroxyisobutyrate dehydrogenase | 3-hydroxy-2-methylpropanoate + NAD+ -> 2-methyl-3-oxopropanoate + H+ + NADH | cytosol | 1.1.1.31 | U1M_RS05035 or U1M_RS09060 | -
(2R,3S)-3-methylmalate:NAD+ oxidoreductase | D-erythro-3-Methylmalate + NAD+ -> 2-Oxobutanoate + CO2 + NADH | cytosol | - | 1158682.3.2054.peg | -
3-isopropylmalate dehydrogenase (EC 1.1.1.85) | 3-Carboxy-2-hydroxy-4-methylpentanoate + NAD+ <-> 3-Carboxy-4-methyl-2-oxopentanoate + H+ + NADH | cytosol | 1.1.1.85 | 1158682.3.2054.peg | -
2-Oxo-4-methyl-3-carboxypentanoate decarboxylation | 3-Carboxy-4-methyl-2-oxopentanoate + H+ -> 4-methyl-2-oxopentanoate + CO2 | cytosol | 1.1.1.85 | - | -
3-isopropylmalate dehydratase | 3-Carboxy-2-hydroxy-4-methylpentanoate <-> 2-Isopropylmaleate + H2O | cytosol | 4.2.1.33 | 1158682.3.2055_15.peg or 1158682.3.2056_16.peg | -
2-isopropylmalate hydratase | 2-Isopropylmaleate + H2O <-> 3-Carboxy-3-hydroxy-4-methylpentanoate | cytosol | 4.2.1.33 | 1158682.3.2055_15.peg or 1158682.3.2056_16.peg | -
ketol-acid reductoisomerase (2,3-dihydroxy-3-methylbutanoate) | (R)-2,3-Dihydroxy-3-methylbutanoate + NADP+ <-> (S)-2-Acetolactate + H+ + NADPH | cytosol | 1.1.1.86 | 1158682.3.2052.peg | -
(S)-2-Acetolactate isomerase | (S)-2-Acetolactate <-> 2-Oxo-3-hydroxyisovalerate | cytosol | 5.4.99.3, 1.1.1.86 | 1158682.3.2052.peg | -
ketol-acid reductoisomerase (2,3-dihydroxy-3-methylbutanoate) | (R)-2,3-Dihydroxy-3-methylbutanoate + NADP+ <-> 2-Oxo-3-hydroxyisovalerate + H+ + NADPH | cytosol | 1.1.1.86 | 1158682.3.2052.peg | -
2-Methylacetyl-CoA thiolase | 2-methylacetoacetyl-CoA(4-) + CoA -> Acetyl-CoA + Propanoyl-CoA | cytosol | 2.3.1.16 | U1M_RS12665 or U1M_RS11625 or U1M_RS05030 | -

Genes: U1M_RS07590, U1M_RS17420, U1M_RS17425, U1M_RS17430, 1158682.3.2053.peg, 1158682.3.2050_6.peg, 1158682.3.2051_7.peg, U1M_RS04820, U1M_RS07580, U1M_RS07585, U1M_RS08395, U1M_RS14785, U1M_RS14780, U1M_RS04755, U1M_RS08755, 1158682.3.2052.peg, 1158682.3.2049.peg, U1M_RS05035, U1M_RS09060, 1158682.3.529_18.peg, 1158682.3.2054.peg, 1158682.3.2055_15.peg, 1158682.3.2056_16.peg, U1M_RS12665, U1M_RS11625, U1M_RS05030